Path2Models BMID000000141418: Polyketide sugar unit biosynthesis
Organism: Dehalococcoides ethenogenes (strain 195)
1 reaction and 3 genes.
The model assigns no subsystems; reactions are grouped by the KEGG pathway of their KEGG reaction, so a group may be only a fragment of its pathway. Arrows are two-way because the pipeline did not curate directions.

1. dTTP:alpha-D-glucose-1-phosphate thymidylyltransferase, EC 2.7.7.24, 2.7.7.33
   H(+) + diphosphate(3-) + dTDP-alpha-D-glucose ⇌ H(+) + dTTP(3-) + alpha-D-glucose 1-phosphate(2-)  (intracellular)
   Genes: glmU [DET0530] or MetaCyc_GJNF_529_MONOMER or MetaCyc_GJNF_530_MONOMER